Cardiolipin Biosynthesis CL(15:0/i-18:0/i-22:0/a-25:0) (SMP0205434)

Organism: Homo sapiens
Category: Metabolite Pathway / Metabolic

Reactions among these elements
1. Dihydroxyacetone phosphate + NADH => Glycerol 3-phosphate + NAD; catalysed by Glycerol-3-phosphate dehydrogenase [NAD(+)], cytoplasmic (GPD1)
2. Pentadecanoyl-CoA + Glycerol 3-phosphate => Coenzyme A + LysoPA(15:0/0:0); catalysed by Glycerol-3-phosphate acyltransferase (GPAM), glycerol-3-phosphate acyltransferase

Proteins
Glycerol-3-phosphate dehydrogenase [NAD(+)], cytoplasmic (GPD1, P21695); 1-Acyl-sn-glycerol-3-phosphate acyltransferase epsilon (AGPAT5, Q9NUQ2); Phosphatidate cytidylyltransferase 2 (CDS2, O95674); CDP-diacylglycerol--glycerol-3-phosphate 3-phosphatidyltransferase, mitochondrial (PGS1, Q32NB8); Phosphatidylglycerophosphatase and protein-tyrosine phosphatase 1 (PTPMT1, Q8WUK0); Cardiolipin synthase (CRLS1, Q9UJA2)

Metabolites
CDP-DG(i-22:0/a-25:0); Cytidine monophosphate; Cytidine triphosphate; Dihydroxyacetone phosphate; Glycerol 3-phosphate; Isooctadecanoyl-CoA; LysoPA(15:0/0:0); NAD; NADH; Pentadecanoyl-CoA; PG(16:0/16:0)

Description
Cardiolipin (CL) is an important component of the inner mitochondrial membrane where it constitutes about 20% of the total lipid composition. It is essential for the optimal function of numerous enzymes that are involved in mitochondrial energy metabolism (Wikipedia). Cardiolipin biosynthesis occurs mainly in the mitochondria, but there also exists an alternative synthesis route for CDP-diacylglycerol that takes place in the endoplasmic reticulum. This second route may supplement this pathway. All membrane-localized enzymes are coloured dark green in the image. First, dihydroxyacetone phosphate (or glycerone phosphate) from glycolysis is used by the cytosolic enzyme glycerol-3-phosphate dehydrogenase [NAD(+)] to synthesize sn-glycerol 3-phosphate. Second, the mitochondrial outer membrane enzyme glycerol-3-phosphate acyltransferase esterifies an acyl-group to the sn-1 position of sn-glycerol 3-phosphate to form 1-acyl-sn-glycerol 3-phosphate (lysophosphatidic acid or LPA). Third, the enzyme 1-acyl-sn-glycerol-3-phosphate acyltransferase converts LPA into phosphatidic acid (PA or 1,2-diacyl-sn-glycerol 3-phosphate) by esterifying an acyl-group to the sn-2 position of the glycerol backbone. PA is then transferred to the inner mitochondrial membrane to continue cardiolipin synthesis. Fourth, magnesium-dependent phosphatidate cytidylyltransferase catalyzes the conversion of PA into CDP-diacylglycerol. Fifth, CDP-diacylglycerol--glycerol-3-phosphate 3-phosphatidyltransferase synthesizes phosphatidylglycerophosphate (PGP). Sixth, phosphatidylglycerophosphatase and protein-tyrosine phosphatase dephosphorylates PGP to form phosphatidylglycerol (PG). Last, cardiolipin synthase catalyzes the synthesis of cardiolipin by transferring a phosphatidyl group from a second CDP-diacylglycerol to PG. It requires a divalent metal cation cofactor.

References
PMID 16678169, PMID 21173190, PMID 22409430, PMID 18238778, PMID 24549054, PMID 7772607, PMID 14702039, PMID 17974005